Glyoxylate and dicarboxylate metabolism - Myroides sp. ZB35
KEGG pathway myz00630
Organism: Myroides sp. ZB35 (Prokaryotes > Bacteria > Bacteroidota > Myroides)
Derived from the reference map by orthology, which does not show that the pathway is active here.
Only part of this genome's gene assignments is listed here.
Class: Metabolism > Carbohydrate metabolism

Glyoxylate cycle (module M00012, partly present)
(1) Acetyl-CoA + Oxaloacetate <=> Citrate. Citrate + CoA <=> Acetyl-CoA + H2O + Oxaloacetate (R00351, EC 2.3.3.1). Catalysed by citrate synthase: BK054_02385.
(2) Citrate <=> cis-Aconitate. Citrate <=> cis-Aconitate + H2O (R01325, EC 4.2.1.3). Catalysed by aconitate hydratase 2 / 2-methylisocitrate dehydratase: BK054_10715; aconitate hydratase A / 2-methylisocitrate dehydratase: BK054_10725, BK054_13145.
(3) cis-Aconitate <=> Isocitrate. Isocitrate <=> cis-Aconitate + H2O (R01900, EC 4.2.1.3). Catalysed by aconitate hydratase 2 / 2-methylisocitrate dehydratase: BK054_10715; aconitate hydratase A / 2-methylisocitrate dehydratase: BK054_10725, BK054_13145.
(4) Isocitrate => Glyoxylate. Reaction R00479.
(5) Acetyl-CoA + Glyoxylate => (S)-Malate. Reaction R00472 or R00473 then R10612.
(6) (S)-Malate <=> Oxaloacetate. (S)-Malate + NAD+ <=> Oxaloacetate + NADH + H+ (R00342, EC 1.1.1.37). Catalysed by malate dehydrogenase: BK054_11895.

Propanoyl-CoA metabolism, propanoyl-CoA => succinyl-CoA (module M00741, partly present)
(1) Propanoyl-CoA => (S)-Methylmalonyl-CoA. ATP + Propanoyl-CoA + HCO3- <=> ADP + Orthophosphate + (S)-Methylmalonyl-CoA (R01859, EC 6.4.1.3). Catalysed by propionyl-CoA carboxylase beta subunit: BK054_04305.
(2) (S)-Methylmalonyl-CoA => (R)-Methylmalonyl-CoA. (R)-Methylmalonyl-CoA <=> (S)-Methylmalonyl-CoA (R02765, EC 5.1.99.1). Catalysed by methylmalonyl-CoA/ethylmalonyl-CoA epimerase: BK054_07660.
(3) (R)-Methylmalonyl-CoA <=> Succinyl-CoA (R00833, EC 5.4.99.2). Catalysed by methylmalonyl-CoA mutase: BK054_09155, BK054_09160.

Further reactions
* Acetyl-CoA => Acetoacetyl-CoA. 2 Acetyl-CoA <=> CoA + Acetoacetyl-CoA (R00238, EC 2.3.1.9). Catalysed by acetyl-CoA C-acetyltransferase: BK054_00945.
* (2S)-Ethylmalonyl-CoA <=> (2R)-Ethylmalonyl-CoA (R09979, EC 5.1.99.1). Catalysed by methylmalonyl-CoA/ethylmalonyl-CoA epimerase: BK054_07660.
* Hydrogen peroxide => Oxygen. 2 Hydrogen peroxide <=> Oxygen + 2 H2O (R00009, EC 1.11.1.6). Catalysed by catalase: BK054_10215, BK054_17405.
* Glycine => L-Serine. 5,10-Methylenetetrahydrofolate + Glycine + H2O <=> Tetrahydrofolate + L-Serine (R00945, EC 2.1.2.1). Catalysed by glycine hydroxymethyltransferase: glyA (BK054_12615), glyA (BK054_14640).
* Glycine => Ammonia. Glycine + Tetrahydrofolate + NAD+ <=> 5,10-Methylenetetrahydrofolate + Ammonia + CO2 + NADH + H+ (R01221, EC 1.4.1.27). Catalysed by glycine cleavage system P protein (glycine dehydrogenase): BK054_02825; dihydrolipoyl dehydrogenase: BK054_09290, BK054_14115; glycine cleavage system T protein (aminomethyltransferase): BK054_10815; glycine cleavage system H protein: BK054_08055.
* L-Glutamate => L-Glutamine. ATP + L-Glutamate + Ammonia <=> ADP + Orthophosphate + L-Glutamine (R00253, EC 6.3.1.2). Catalysed by glutamine synthetase: BK054_13625.
* Acetate => Acetyl-CoA. ATP + Acetate + CoA <=> AMP + Diphosphate + Acetyl-CoA (R00235, EC 6.2.1.1). Catalysed by acetyl-CoA synthetase: BK054_14870.

Modules complete in this genome
* Glycine cleavage system (M00621)
